NL_bin_2_pep (JianfengLiu1/Biohydrogen_GEMs_iMeta): Purine metabolism
Organism: an organism or community that the file does not name
4 reactions and 2 genes.
The model file names no subsystems; reactions are grouped by the subsystem or pathway that their identifiers have in BiGG, VMH, KEGG or MetaCyc, so a group may be only a fragment of its pathway.

reaction | equation | compartment | EC | gene rule | PMID
AGPOP: DGTP:pyruvate 2-O-phosphotransferase, cytosol | DGDP + H+ + Phosphoenolpyruvate => DGTP + Pyruvate | cytosol | 2.7.1.40 | NL_bin_2_GM001080 | -
DADNK: Deoxyadenosine kinase | ATP + Deoxyadenosine => ADP + DAMP + H+ | cytosol | 2.7.1.145, 2.7.1.74, 2.7.1.76 | - | -
NDPK9: Nucleoside diphosphate kinase  ATPIDP | ATP + IDP <=> ADP + ITP | cytosol | 2.7.4.6 | NL_bin_2_GM001465 | -
r0280: DATP:pyruvate O2-phosphotransferase Purine metabolism EC:2.7.1.40 | DADP + H+ + Phosphoenolpyruvate => DATP + Pyruvate | cytosol | 2.7.1.40 | NL_bin_2_GM001080 | -

Genes: NL_bin_2_GM001080, NL_bin_2_GM001465